# Cardiolipin Biosynthesis CL(i-13:0/a-21:0/23:0/25:0) (SMP0424635)

Organism: Mus musculus
Category: Metabolite Pathway / Metabolic

## Reactions among these elements
1. Dihydroxyacetone phosphate + NADH => Glycerol 3-phosphate + NAD; catalysed by Glycerol-3-phosphate dehydrogenase [NAD(+)], cytoplasmic (Gpd1)
2. Isotridecanoyl-CoA + Glycerol 3-phosphate => Coenzyme A + LysoPA(i-13:0/0:0); catalysed by Glycerol-3-phosphate acyltransferase
3. LysoPA(i-13:0/0:0) + Anteisoheneicosanoyl-CoA => PA(i-13:0/a-21:0) + Coenzyme A; catalysed by 1-Acyl-sn-glycerol-3-phosphate acyltransferase epsilon
4. Cytidine triphosphate + PA(i-13:0/a-21:0) => Pyrophosphate + CDP-DG(i-13:0/a-21:0); catalysed by Phosphatidate cytidylyltransferase 2
5. CDP-DG(i-13:0/a-21:0) + Glycerol 3-phosphate => PGP(i-13:0/a-21:0) + Cytidine monophosphate; catalysed by CDP-diacylglycerol--glycerol-3-phosphate 3-phosphatidyltransferase, mitochondrial

## Proteins
Glycerol-3-phosphate dehydrogenase [NAD(+)], cytoplasmic (Gpd1, P13707); Glycerol-3-phosphate dehydrogenase [NAD(+)], cytoplasmic (Gpd1, Q5DTS5); 1-Acyl-sn-glycerol-3-phosphate acyltransferase epsilon (Agpat5, Q9D1E8); 1-acyl-sn-glycerol-3-phosphate acyltransferase epsilon (Agpat5, Q8CGN6); Phosphatidate cytidylyltransferase 2 (Cds2, Q99L43); Phosphatidate cytidylyltransferase 2 (Cds2, Q6NSU1); CDP-diacylglycerol--glycerol-3-phosphate 3-phosphatidyltransferase, mitochondrial (Pgs1, Q8BHF7); CDP-diacylglycerol--glycerol-3-phosphate 3-phosphatidyltransferase, mitochondrial (Pgs1, Q8R4R7); Phosphatidylglycerophosphatase and protein-tyrosine phosphatase 1 (Ptpmt1, Q66GT5); Phosphatidylglycerophosphatase and protein-tyrosine phosphatase 1 (Ptpmt1, Q9D622); Glycerol-3-phosphate acyltransferase; Cardiolipin synthase

## Genes in the diagram
Gpam, Crls1

## Metabolites
Anteisoheneicosanoyl-CoA; CDP-DG(i-13:0/a-21:0); Coenzyme A; Cytidine monophosphate; Cytidine triphosphate; Dihydroxyacetone phosphate; Glycerol 3-phosphate; Hydrogen Ion; Isotridecanoyl-CoA; LysoPA(i-13:0/0:0); NAD; NADH; PA(i-13:0/a-21:0); PG(16:0/16:0); PGP(i-13:0/a-21:0); Phosphate; Pyrophosphate; Water

## Summary
Cardiolipin (CL) is an important component of the inner mitochondrial membrane where it constitutes about 20% of the total lipid composition. It is essential for the optimal function of numerous enzymes that are involved in mitochondrial energy metabolism (Wikipedia). Cardiolipin biosynthesis occurs mainly in the mitochondria, but there also exists an alternative synthesis route for CDP-diacylglycerol that takes place in the endoplasmic reticulum. This second route may supplement this pathway. All membrane-localized enzymes are coloured dark green in the image. First, dihydroxyacetone phosphate (or glycerone phosphate) from glycolysis is used by the cytosolic enzyme glycerol-3-phosphate dehydrogenase [NAD(+)] to synthesize sn-glycerol 3-phosphate. Second, the mitochondrial outer membrane enzyme glycerol-3-phosphate acyltransferase esterifies an acyl-group to the sn-1 position of sn-glycerol 3-phosphate to form 1-acyl-sn-glycerol 3-phosphate (lysophosphatidic acid or LPA). Third, the enzyme 1-acyl-sn-glycerol-3-phosphate acyltransferase converts LPA into phosphatidic acid (PA or 1,2-diacyl-sn-glycerol 3-phosphate) by esterifying an acyl-group to the sn-2 position of the glycerol backbone. PA is then transferred to the inner mitochondrial membrane to continue cardiolipin synthesis. Fourth, magnesium-dependent phosphatidate cytidylyltransferase catalyzes the conversion of PA into CDP-diacylglycerol. Fifth, CDP-diacylglycerol--glycerol-3-phosphate 3-phosphatidyltransferase synthesizes phosphatidylglycerophosphate (PGP). Sixth, phosphatidylglycerophosphatase and protein-tyrosine phosphatase dephosphorylates PGP to form phosphatidylglycerol (PG). Last, cardiolipin synthase catalyzes the synthesis of cardiolipin by transferring a phosphatidyl group from a second CDP-diacylglycerol to PG. It requires a divalent metal cation cofactor.

## References
PMID 3027100, PMID 3755721, PMID 3015943, PMID 1721057, PMID 16682971, PMID 16141072